Reactions with no subsystem in Paenibacillus polymyxa (strain E681) (part 2 of 6)
Subsystem of Path2Models BMID000000141863, a genome-scale metabolic model of Paenibacillus polymyxa (strain E681). It holds 680 reactions and 649 genes.

- H2O + acetyl-CoA(4-) + acetoacetyl-CoA ⇌ H(+) + CoA + (3S)-3-hydroxy-3-methylglutaryl-CoA(5-) in the intracellular. MNXR61984_i (EC 2.3.3.10), encoded by MetaCyc_GH6J_3004_MONOMER.
- CoA + a ribosomal protein-N-acetyl-L-alanine ⇌ acetyl-CoA(4-) + a ribosomal protein-L-alanine in the intracellular. MNXR19372_i (EC 2.3.1.128), encoded by MetaCyc_GH6J_97_MONOMER or MetaCyc_GH6J_493_MONOMER or MetaCyc_GH6J_511_MONOMER or MetaCyc_GH6J_1174_MONOMER.
- CoA + a [pyruvate dehydrogenase E2 protein] N6-S-acetyldihydrolipoyl-L-lysine ⇌ a [pyruvate dehydrogenase E2 protein] N6-dihydrolipoyl-L-lysine + acetyl-CoA(4-) in the intracellular. MNXR24111_i (EC 2.3.1.12), encoded by MetaCyc_GH6J_2044_MONOMER or MetaCyc_GH6J_2524_MONOMER.
- H(+) + NADH(2-) + a [pyruvate dehydrogenase E2 protein] N6-lipoyl-L-lysine ⇌ a [pyruvate dehydrogenase E2 protein] N6-dihydrolipoyl-L-lysine + NAD(+) in the intracellular. MNXR24110_i (EC 1.8.1.4), encoded by MetaCyc_GH6J_2044_MONOMER or MetaCyc_GH6J_1604_MONOMER or MetaCyc_GH6J_2523_MONOMER or MetaCyc_GH6J_2814_MONOMER.
- H(+) + NADH(2-) + indole-3-glyoxal ⇌ indole-3-ketol + NAD(+) in the intracellular. MNXR22693_i (EC 1.1.1.-), encoded by MetaCyc_GH6J_276_MONOMER or MetaCyc_GH6J_1818_MONOMER or MetaCyc_GH6J_2865_MONOMER.
- H(+) + NADH(2-) + 3-methylbutanal ⇌ isoamylol + NAD(+) in the intracellular. 3-Methylbutanol:NAD(P) oxidoreductase (EC 1.1.1.1, 1.1.1.265), encoded by MetaCyc_GH6J_276_MONOMER or MetaCyc_GH6J_1818_MONOMER or MetaCyc_GH6J_2865_MONOMER.
- CoA + 2-oxoglutarate + NAD(+) ⇌ NADH(2-) + CO(2) + succinyl-CoA in the intracellular. MNXR61625_i, encoded by MetaCyc_GH6J_2523_MONOMER.
- CoA + O-succinyl-L-homoserinate(1-) ⇌ L-homoserine zwitterion + succinyl-CoA in the intracellular. MNXR61980_i (EC 2.3.1.46), encoded by MetaCyc_GH6J_1401_MONOMER.
- ADP + phosphate + succinyl-CoA ⇌ CoA + succinate(2-) + ATP in the intracellular. MNXR64187_i (EC 6.2.1.5), encoded by MetaCyc_GH6J_1867_MONOMER or MetaCyc_GH6J_1868_MONOMER.
- H(+) + succinate(2-) + cystathionine ⇌ L-cysteine zwitterion + O-succinyl-L-homoserinate(1-) in the intracellular. R02508 (EC 2.5.1.48), encoded by PPE_01407.
- (5-hydroxyindol-3-yl)acetaldehyde + L-cysteine zwitterion ⇌ 5-hydroxyindole thiazolidine carboxylate + H2O in the intracellular. MNXR21031_i, no gene assigned.
- L-cysteine zwitterion + an L-cysteine desulfurase ⇌ L-alanine zwitterion + an [L-cysteine desulfurase]-S-sulfanyl-L-cysteine in the intracellular. MNXR24160_i (EC 2.8.1.7), encoded by MetaCyc_GH6J_1536_MONOMER or MetaCyc_GH6J_2181_MONOMER or MetaCyc_GH6J_3143_MONOMER or MetaCyc_GH6J_3567_MONOMER.
- an L-cysteine desulfurase + S-sulfanyl-[acceptor] ⇌ an [L-cysteine desulfurase]-S-sulfanyl-L-cysteine + a sulfur acceptor in the intracellular. MNXR49618_i, encoded by MetaCyc_GH6J_1536_MONOMER or MetaCyc_GH6J_2181_MONOMER or MetaCyc_GH6J_3143_MONOMER or MetaCyc_GH6J_3567_MONOMER.
- a carboxy-adenylated small subunit of molybdopterin synthase + an [L-cysteine desulfurase]-S-sulfanyl-L-cysteine ⇌ a thiocarboxylated small subunit of molybdopterin synthase + AMP + an L-cysteine desulfurase in the intracellular. MNXR22178_i (EC 2.8.1.11), no gene assigned.
- 2 a small subunit of molybdopterin synthase + molybdopterin(3-) ⇌ 2 a thiocarboxylated small subunit of molybdopterin synthase + precursor Z + H2O in the intracellular. MNXR63500_i (EC 2.8.1.12), encoded by MetaCyc_GH6J_3269_MONOMER.
- diphosphate(3-) + precursor Z ⇌ GTP in the intracellular. MNXR9544_i (EC 4.1.99.18), encoded by MetaCyc_GH6J_3271_MONOMER.
- H(+) + L-cysteine zwitterion + a sulfur acceptor ⇌ L-alanine zwitterion + S-sulfanyl-[acceptor] in the intracellular. MNXR62633_i (EC 2.8.1.7), encoded by MetaCyc_GH6J_1536_MONOMER or MetaCyc_GH6J_2181_MONOMER or MetaCyc_GH6J_3143_MONOMER or MetaCyc_GH6J_3567_MONOMER.
- H(+) + biotin + 2 5'-deoxyadenosine + 2 L-methionine zwitterion + an unsulfurated sulfur acceptor ⇌ dethiobiotin(1-) + 2 S-adenosyl-L-methionine + S-sulfanyl-[acceptor] in the intracellular. MNXR49040_i (EC 2.8.1.6), encoded by MetaCyc_GH6J_2452_MONOMER or MetaCyc_GH6J_2668_MONOMER.
- H(+) + S-adenosyl-L-homocysteine + menaquinol-8 ⇌ S-adenosyl-L-methionine + 2-demethylmenaquinol-8 in the intracellular. MNXR710_i (EC 2.1.1.163), encoded by MetaCyc_GH6J_2743_MONOMER.
- H(+) + S-adenosyl-L-homocysteine + cobalt-precorrin-7 ⇌ S-adenosyl-L-methionine + cobalt-precorrin-6B in the intracellular. MNXR17541_i (EC 2.1.1.-), encoded by MetaCyc_GH6J_4525_MONOMER.
- H(+) + cobalt-precorrin-6A + NADPH ⇌ cobalt-precorrin-6B + NADP(+) in the intracellular. MNXR1262_i, encoded by MetaCyc_GH6J_4528_MONOMER.
- a quinone + NADPH ⇌ NADP(+) + semiquinone in the intracellular. NADPH2:quinone oxidoreductase (EC 1.6.5.5), encoded by MetaCyc_GH6J_220_MONOMER or MetaCyc_GH6J_428_MONOMER or MetaCyc_GH6J_3448_MONOMER or MetaCyc_GH6J_2392_MONOMER.
- H(+) + NADPH + S-formylglutathionate(1-) ⇌ S-(hydroxymethyl)glutathione(1-) + NADP(+) in the intracellular. S-(hydroxymethyl)glutathione:NADP+ oxidoreductase (EC 1.1.1.284), encoded by MetaCyc_GH6J_2394_MONOMER.
- a (1'-hydroxy-3',5'-dioxo-2'-(3''-oxobutanoyl)cyclohexyl)-3,5-dioxohexanethioate-[PKS-acp] + NADPH ⇌ a (1',5'-dihydroxy-3'-oxo-2'-(3''-oxobutanoyl)cyclohexyl)-3,5-dioxohexanethioate-[PKS-acp] + NADP(+) in the intracellular. MNXR24381_i (EC 1.3.1.-), encoded by MetaCyc_GH6J_4880_MONOMER.
- H(+) + uracil16 in tRNA + NADPH ⇌ 5,6-dihydrouracil16 in tRNA + NADP(+) in the intracellular. MNXR57514_i (EC 1.3.1.88), encoded by MetaCyc_GH6J_72_MONOMER.
- H(+) + uracil17 in tRNA + NADPH ⇌ 5,6-dihydrouracil17 in tRNA + NADP(+) in the intracellular. MNXR59012_i (EC 1.3.1.88), encoded by MetaCyc_GH6J_72_MONOMER.
- H(+) + CoA-disulfide + NADPH ⇌ 2 CoA + NADP(+) in the intracellular. CoA:NADP+ oxidoreductase (EC 1.8.1.14), encoded by MetaCyc_GH6J_500_MONOMER.
- H(+) + NADPH + acetoacetyl-CoA ⇌ (S)-3-hydroxybutanoyl-CoA(4-) + NADP(+) in the intracellular. MNXR61626_i (EC 1.1.1.157), encoded by MetaCyc_GH6J_2692_MONOMER.
- H(+) + ethyl-2-methylacetoacetate + NADPH ⇌ ethyl-(2R)-methyl-(3S)-hydroxybutanoate + NADP(+) in the intracellular. MNXR11371_i (EC 1.1.1.274), encoded by MetaCyc_GH6J_986_MONOMER.
- H(+) + uracil20 in tRNA + NADPH ⇌ 5,6-dihydrouracil20 in tRNA + NADP(+) in the intracellular. MNXR57516_i (EC 1.3.1.91), encoded by MetaCyc_GH6J_835_MONOMER.
- an oxidized nitroaromatic compound + NADPH ⇌ a reduced nitroaromatic compound + NADP(+) in the intracellular. MNXR20718_i (EC 1.-.-.-), encoded by MetaCyc_GH6J_407_MONOMER or MetaCyc_GH6J_629_MONOMER or MetaCyc_GH6J_875_MONOMER or MetaCyc_GH6J_3412_MONOMER.
- H(+) + NADPH + 11-oxosteroid ⇌ an 11beta-hydroxysteroid + NADP(+) in the intracellular. 11beta-Hydroxysteroid:NADP+ 11-oxidoreductase (EC 1.1.1.146), encoded by MetaCyc_GH6J_4857_MONOMER.
- H(+) + NADPH + 2,5-didehydro-D-gluconate ⇌ NADP(+) + 2-dehydro-D-gluconate in the intracellular. 2-dehydro-D-gluconate:NADP+ 2-oxidoreductase (EC 1.1.1.274), encoded by MetaCyc_GH6J_986_MONOMER.
- H(+) + NADPH + precorrin-6A ⇌ NADP(+) + precorrin-6B in the intracellular. MNXR32099_i (EC 1.3.1.54), encoded by MetaCyc_GH6J_4528_MONOMER.
- H(+) + an electron-transfer-related quinone + NADPH ⇌ NADP(+) + an electron-transfer-related quinol in the intracellular. MNXR49847_i (EC 1.6.5.10), encoded by MetaCyc_GH6J_220_MONOMER or MetaCyc_GH6J_428_MONOMER or MetaCyc_GH6J_3448_MONOMER.
- pyruvate + an electron-transfer-related quinol ⇌ an electron-transfer-related quinone + (R)-lactate in the intracellular. MNXR49244_i (EC 1.1.5.-), no gene assigned.
- glycerone phosphate + an electron-transfer-related quinol ⇌ an electron-transfer-related quinone + sn-glycerol 3-phosphate(2-) in the intracellular. MNXR49865_i (EC 1.1.5.3), encoded by MetaCyc_GH6J_4601_MONOMER.
- H(+) + 3-phosphatidyl-1'-(3'-O-L-lysyl)glycerol + MNXM95609 ⇌ sn-glycerol 3-phosphate(2-) + L-lysyl-tRNA(Lys) in the intracellular. MNXR62014_i (EC 2.3.2.3), encoded by MetaCyc_GH6J_464_MONOMER or MetaCyc_GH6J_4148_MONOMER.
- an MDO-6-(glycerophospho)-D-glucose + 1,2-diacyl-sn-glycerol ⇌ an MDO-O-glucose + sn-glycerol 3-phosphate(2-) in the intracellular. MNXR62064_i (EC 2.7.8.20), encoded by MetaCyc_GH6J_1673_MONOMER.
- an MDO-6-(glycerophospho)-D-glucose + an MDO-O-glucose ⇌ an MDO-6-(glycerophospho)-D-glucose + an MDO-O-glucose in the intracellular. MNXR20623_i (EC 2.7.8.21), encoded by MetaCyc_GH6J_1673_MONOMER.
- Ubiquinone-8 + sn-glycerol 3-phosphate(2-) ⇌ ubiquinol-8 + glycerone phosphate in the intracellular. MNXR55516_i (EC 1.1.5.3, 1.1.99.5), encoded by MetaCyc_GH6J_4601_MONOMER.
- fluoroacetaldehyde + glycerone phosphate ⇌ 5-fluoro-5-deoxy-d-ribulose-1-phosphate in the intracellular. MNXR21689_i, no gene assigned.
- 5-fluoro-5-deoxy-D-ribose-1-phosphate ⇌ 5-fluoro-5-deoxy-d-ribulose-1-phosphate in the intracellular. MNXR21688_i (EC 5.3.1.-), encoded by MetaCyc_GH6J_1531_MONOMER.
- pyruvate + glycerone phosphate ⇌ glycerone + phosphoenolpyruvate in the intracellular. Phosphoenolpyruvate:glycerone phosphotransferase (EC 2.7.1.121), encoded by MetaCyc_GH6J_3486_MONOMER.
- H2O + N-acetyl-alpha-D-mannosamine + phosphoenolpyruvate ⇌ phosphate + N-acetylneuraminate in the intracellular. MNXR62044_i (EC 2.5.1.56), encoded by MetaCyc_GH6J_4383_MONOMER.
- pyruvate + N-acetyl-alpha-D-mannosamine ⇌ N-acetylneuraminate in the intracellular. MNXR61854_i (EC 4.1.3.3), no gene assigned.
- H(+) + diphosphate(3-) + CMP-N-acetyl-beta-neuraminate ⇌ CTP(3-) + N-acetylneuraminate in the intracellular. MNXR63849_i (EC 2.7.7.43), encoded by MetaCyc_GH6J_4384_MONOMER.
- H(+) + a 1,2-diacylglycerol-3-phosphate + CTP(3-) ⇌ diphosphate(3-) + a CDP-2,3,4-saturated-diacylglycerol in the intracellular. MNXR63932_i (EC 2.7.7.41), encoded by MetaCyc_GH6J_1916_MONOMER.
- diphosphate(3-) + RNA ⇌ RNA + ribonucleoside triphosphate in the intracellular. MNXR14612_i (EC 2.7.7.48, 2.7.7.6), encoded by MetaCyc_GH6J_134_MONOMER or MetaCyc_GH6J_2911_MONOMER or MetaCyc_GH6J_4232_MONOMER or MetaCyc_GH6J_4268_MONOMER or MetaCyc_GH6J_4269_MONOMER.
- RNA + ribonucleoside diphosphate ⇌ RNA + phosphate in the intracellular. MNXR17217_i (EC 2.7.7.56, 2.7.7.8), encoded by MetaCyc_GH6J_3727_MONOMER or MetaCyc_GH6J_1931_MONOMER.
- RNA + H2O ⇌ a 3' phosphooligonucleotide + nucleoside 3'-phosphate in the intracellular. MNXR61660_i (EC 3.1.27.1, 3.1.27.5), encoded by MetaCyc_GH6J_3643_MONOMER.
- H2O + a nucleoside 2',3'-cyclic phosphate ⇌ H(+) + nucleoside 3'-phosphate in the intracellular. Nucleoside-2',3'-cyclic-phosphate 3'-nucleotidohydrolase (EC 3.1.4.16), encoded by MetaCyc_GH6J_426_MONOMER or MetaCyc_GH6J_4095_MONOMER.
- H2O + ribonucleoside triphosphate ⇌ H(+) + diphosphate(3-) + a nucleoside monophosphate in the intracellular. MNXR36946_i (EC 3.6.1.19), encoded by MetaCyc_GH6J_3311_MONOMER.
- a tRNA precursor with a 5' extension and a short 3' extension ⇌ a tRNA precursor with a 5' extension + a nucleoside monophosphate in the intracellular. MNXR38001_i (EC 3.1.13.5), no gene assigned.
- ribonucleoside diphosphate + a tRNA precursor with a 5' extension ⇌ a tRNA precursor with a 5' extension and a short 3' extension + phosphate in the intracellular. MNXR37999_i (EC 2.7.7.56), encoded by MetaCyc_GH6J_3727_MONOMER.
- a tRNA precursor with a 5' extension and a short 3' extension ⇌ a single-stranded RNA + a tRNA precursor with a short 3' extension in the intracellular. MNXR19665_i (EC 3.1.26.5), encoded by MetaCyc_GH6J_3643_MONOMER or MetaCyc_GH6J_4932_MONOMER.
- 5S rRNA + 2 a single-stranded RNA ⇌ 9S rRNA in the intracellular. MNXR24322_i (EC 3.1.26.12), encoded by MetaCyc_GH6J_3643_MONOMER.
- RNase G degradation substrate mRNA ⇌ 2 a single-stranded RNA in the intracellular. MNXR24323_i (EC 3.1.26.12), encoded by MetaCyc_GH6J_3643_MONOMER.
- RNase E degradation substrate mRNA ⇌ a single-stranded RNA in the intracellular. MNXR19661_i (EC 3.1.26.12), encoded by MetaCyc_GH6J_3643_MONOMER.
- RNase III mRNA processing substrate ⇌ RNase III processing product mRNA + 2 a single-stranded RNA in the intracellular. MNXR19663_i (EC 3.1.26.3), encoded by MetaCyc_GH6J_3643_MONOMER or MetaCyc_GH6J_4281_MONOMER or MetaCyc_GH6J_1846_MONOMER.
- RNase E mRNA processing substrate ⇌ RNase E processing product mRNA + a single-stranded RNA in the intracellular. MNXR24321_i (EC 3.1.26.12), encoded by MetaCyc_GH6J_3643_MONOMER.
- a tRNA precursor with a 5' extension ⇌ a single-stranded RNA + an uncharged tRNA in the intracellular. MNXR24308_i (EC 3.1.26.5), encoded by MetaCyc_GH6J_3643_MONOMER or MetaCyc_GH6J_4932_MONOMER.
- a tRNA precursor with a short 3' extension ⇌ an uncharged tRNA + a nucleoside monophosphate in the intracellular. MNXR38002_i (EC 3.1.13.5), no gene assigned.
- ribonucleoside diphosphate + an uncharged tRNA ⇌ a tRNA precursor with a short 3' extension + phosphate in the intracellular. MNXR38000_i (EC 2.7.7.56), encoded by MetaCyc_GH6J_3727_MONOMER.
- H2O + a nucleoside monophosphate ⇌ ribonucleoside + phosphate in the intracellular. 5'-ribonucleotide phosphohydrolase (EC 3.1.3.31, 3.1.3.5), encoded by MetaCyc_GH6J_596_MONOMER or MetaCyc_GH6J_1081_MONOMER or MetaCyc_GH6J_1543_MONOMER.
- a nucleoside monophosphate ⇌ RNase II degradation substrate mRNA in the intracellular. MNXR36848_i (EC 3.1.13.1), encoded by MetaCyc_GH6J_201_MONOMER or MetaCyc_GH6J_3643_MONOMER.
- a tRNA precursor with a 5' extension and a long 3' trailer ⇌ a tRNA precursor with a 5' extension + a nucleoside monophosphate in the intracellular. MNXR37944_i (EC 3.1.13.1), encoded by MetaCyc_GH6J_2553_MONOMER.
- H2O + a RNA-DNA hybrid ⇌ DNA + a nucleoside monophosphate in the intracellular. MNXR61655_i (EC 3.1.26.4), encoded by MetaCyc_GH6J_701_MONOMER or MetaCyc_GH6J_1859_MONOMER.
- DNA ⇌ DNA + a nucleoside monophosphate in the intracellular. MNXR36846_i (EC 3.1.11.2), encoded by MetaCyc_GH6J_3678_MONOMER.
- a tRNA precursor with a 5' extension and a long 3' trailer ⇌ a tRNA precursor with a 5' extension and a short 3' extension + a nucleoside monophosphate in the intracellular. MNXR37998_i (EC 3.1.13.1), encoded by MetaCyc_GH6J_3643_MONOMER.
- a polycistronic tRNA precursor ⇌ a tRNA precursor with a 5' extension and a short 3' extension + a polycistronic tRNA precursor in the intracellular. MNXR24313_i (EC 3.1.26.12), encoded by MetaCyc_GH6J_3643_MONOMER.
- a polycistronic tRNA precursor ⇌ a polycistronic tRNA precursor + a tRNA precursor with a 5' extension and a long 3' trailer in the intracellular. MNXR24306_i (EC 3.1.26.12), encoded by MetaCyc_GH6J_3643_MONOMER.
- H2O + single-stranded DNA ⇌ a single-stranded oligodeoxyribonucleotide + a nucleoside monophosphate in the intracellular. MNXR61637_i (EC 3.1.11.6), encoded by MetaCyc_GH6J_2830_MONOMER or MetaCyc_GH6J_2831_MONOMER.
- DNA + an alkylated nucleobase ⇌ an alkylated DNA + H2O in the intracellular. MNXR61738_i (EC 3.2.2.21), encoded by MetaCyc_GH6J_3928_MONOMER.
- H2O + DNA ⇌ a 5'-phospho terminated DNA + a 3'-hydroxy terminated DNA in the intracellular. MNXR61647_i (EC 3.1.21.7), encoded by MetaCyc_GH6J_26_MONOMER or MetaCyc_GH6J_419_MONOMER or MetaCyc_GH6J_908_MONOMER.
- 2'-deoxyribonucleoside triphosphate + DNA ⇌ diphosphate(3-) + DNA in the intracellular. Deoxynucleoside triphosphate:DNA deoxynucleotidyltransferase (EC 2.7.7.31, 2.7.7.49, 2.7.7.7), encoded by MetaCyc_GH6J_2_MONOMER or MetaCyc_GH6J_143_MONOMER or MetaCyc_GH6J_1565_MONOMER or MetaCyc_GH6J_1590_MONOMER or MetaCyc_GH6J_1711_MONOMER or MetaCyc_GH6J_1714_MONOMER or MetaCyc_GH6J_1920_MONOMER or MetaCyc_GH6J_2894_MONOMER or MetaCyc_GH6J_3049_MONOMER or MetaCyc_GH6J_4172_MONOMER.
- DNA + 2,6-diamino-5-formamido-4-hydroxypyrimidine ⇌ a DNA containing ring-opened 7-methylguanine + H2O in the intracellular. MNXR36914_i (EC 3.2.2.23), encoded by MetaCyc_GH6J_2551_MONOMER or MetaCyc_GH6J_1591_MONOMER.
- H(+) + MoO2-molybdopterin cofactor + GTP ⇌ diphosphate(3-) + Mo(VI)-molybdopterin guanine dinucleotide in the intracellular. MNXR63860_i (EC 2.7.7.77), encoded by MetaCyc_GH6J_2492_MONOMER or MetaCyc_GH6J_4473_MONOMER.
- diphosphate(3-) + CMP-N-acyl-beta-neuraminate ⇌ N-acylneuraminate + CTP(3-) in the intracellular. CTP:N-acylneuraminate cytidylyltransferase (EC 2.7.7.43), encoded by MetaCyc_GH6J_4384_MONOMER.
- 2 H2O + CTP(3-) ⇌ H(+) + 2 H(+) + CMP + 2 phosphate in the intracellular. MNXR9881_i (EC 3.6.1.5), no gene assigned.
- H2O + dCTP(3-) + an oxidized flavodoxin ⇌ a reduced flavodoxin + CTP(3-) in the intracellular. MNXR24363_i, no gene assigned.
- H2O + dGTP(3-) + an oxidized flavodoxin ⇌ a reduced flavodoxin + GTP in the intracellular. MNXR24366_i, no gene assigned.
- H2O + dATP + an oxidized flavodoxin ⇌ ATP + a reduced flavodoxin in the intracellular. MNXR24365_i, no gene assigned.
- 6 H(+) + ATP + 6 a reduced flavodoxin + dinitrogen ⇌ 2 NH4(+) + 6 an oxidized flavodoxin + ADP + phosphate in the intracellular. MNXR20593_i (EC 1.19.6.1), encoded by MetaCyc_GH6J_2625_MONOMER.
- H2O + an oxidized flavodoxin + dUTP(3-) ⇌ UTP (3-) + a reduced flavodoxin in the intracellular. MNXR24364_i, no gene assigned.
- S-adenosyl-L-methionine + a reduced flavodoxin + a [formate C acetyltransferase]-glycine ⇌ a [formate C acetyltransferase]-glycin -2-yl radical + a flavodoxin semiquinone + 5'-deoxyadenosine + L-methionine zwitterion in the intracellular. MNXR49917_i (EC 1.97.1.4), encoded by MetaCyc_GH6J_2863_MONOMER or MetaCyc_GH6J_4555_MONOMER.
- 2 5'-deoxyadenosine + 2 L-methionine zwitterion + a [lipoyl-carrier protein] N6-lipoyl-L-lysine ⇌ 2 S-adenosyl-L-methionine + a [lipoyl-carrier protein] N6-octanoyl-L-lysine + 2 hydrogen sulfide in the intracellular. MNXR63990_i (EC 2.8.1.8), encoded by MetaCyc_GH6J_3923_MONOMER.
- ATP + octanoate + lipoylprotein ⇌ diphosphate(3-) + AMP + a [lipoyl-carrier protein] N6-octanoyl-L-lysine in the intracellular. MNXR63877_i, no gene assigned.
- an octanoyl-[acp] + lipoylprotein ⇌ a [lipoyl-carrier protein] N6-octanoyl-L-lysine + holo-[acyl-carrier protein] in the intracellular. MNXR63989_i (EC 2.3.1.181), encoded by MetaCyc_GH6J_2810_MONOMER.
- a cis-delta7-C26:1-[acp] + a malonyl-[acp] ⇌ a cis-delta9-3-oxo-C28:1-[acp] + CO(2) + holo-[acyl-carrier protein] in the intracellular. MNXR64033_i (EC 2.3.1.41), encoded by MetaCyc_GH6J_81_MONOMER or MetaCyc_GH6J_749_MONOMER or MetaCyc_GH6J_1741_MONOMER or MetaCyc_GH6J_1841_MONOMER or MetaCyc_GH6J_1845_MONOMER or MetaCyc_GH6J_3065_MONOMER.
- H(+) + a cis-delta9-3-oxo-C28:1-[acp] + NADPH ⇌ a cis-delta9-3-hydroxyC28:1-[acp] + NADP(+) in the intracellular. MNXR64035_i (EC 1.1.1.100), encoded by MetaCyc_GH6J_1016_MONOMER or MetaCyc_GH6J_1843_MONOMER or MetaCyc_GH6J_1947_MONOMER or MetaCyc_GH6J_1993_MONOMER or MetaCyc_GH6J_2484_MONOMER or MetaCyc_GH6J_2997_MONOMER or MetaCyc_GH6J_3890_MONOMER or MetaCyc_GH6J_4758_MONOMER or MetaCyc_GH6J_4852_MONOMER.
- H(+) + (S)-2-hydroxy-2-ethyl-3-oxobutanoate + NADPH ⇌ (2R,3R)-2,3-dihydroxy-3-methylpentanoate + NADP(+) in the intracellular. MNXR3146_i (EC 1.1.1.86), encoded by MetaCyc_GH6J_1367_MONOMER.
- H(+) + oxalatosuccinate(3-) + NADPH ⇌ D-threo-isocitrate(3-) + NADP(+) in the intracellular. MNXR5632_i (EC 1.1.1.-, 1.1.1.42), encoded by MetaCyc_GH6J_1581_MONOMER.
- H2O + cis-aconitate(3-) ⇌ D-threo-isocitrate(3-) in the intracellular. MNXR444_i (EC 4.2.1.3), encoded by MetaCyc_GH6J_712_MONOMER.
- D-threo-isocitrate(3-) + NADP(+) ⇌ CO(2) + 2-oxoglutarate + NADPH in the intracellular. MNXR3069_i (EC 1.1.1.42), encoded by MetaCyc_GH6J_1581_MONOMER.
- 2 H(+) + a [2-oxoglutarate dehydrogenase E2 protein] N6-lipoyl-L-lysine + 2-oxoglutarate ⇌ a [2-oxoglutarate dehydrogenase E2 protein] N6-S-succinyldihydrolipoyl-L-lysine + CO(2) in the intracellular. MNXR19607_i (EC 1.2.4.2), encoded by MetaCyc_GH6J_1344_MONOMER.
- H(+) + a [2-oxoglutarate dehydrogenase E2 protein] N6-dihydrolipoyl-L-lysine + succinyl-CoA ⇌ CoA + a [2-oxoglutarate dehydrogenase E2 protein] N6-S-succinyldihydrolipoyl-L-lysine in the intracellular. MNXR63852_i (EC 2.3.1.61), encoded by MetaCyc_GH6J_1345_MONOMER.
- H(+) + a 2(R)-hydroperoxy fatty acid ⇌ CO(2) + H2O + fatty aldehyde in the intracellular. MNXR63219_i, no gene assigned.
- H(+) + ferulate ⇌ 2-methoxy-4-vinylphenol + CO(2) in the intracellular. MNXR63429_i (EC 4.1.1.-), encoded by MetaCyc_GH6J_617_MONOMER.
- 2 H(+) + 2-Methyl-4-amino-5-hydroxymethylpyrimidine diphosphate + 2-(2-carboxy-4-methylthiazol-5-yl)ethyl phosphate ⇌ diphosphate(3-) + CO(2) + thiamine(1+) monophosphate(2-) in the intracellular. MNXR62640_i (EC 2.5.1.3), encoded by MetaCyc_GH6J_3718_MONOMER.
- H(+) + 3-methyl-2-oxobutanoate ⇌ CO(2) + isobutyraldehyde in the intracellular. MNXR22886_i (EC 4.1.1.72), encoded by MetaCyc_GH6J_1365_MONOMER.
- H(+) + NADH(2-) + isobutyraldehyde ⇌ isobutanol + NAD(+) in the intracellular. MNXR22890_i (EC 1.1.1.1), encoded by MetaCyc_GH6J_276_MONOMER or MetaCyc_GH6J_1818_MONOMER or MetaCyc_GH6J_2865_MONOMER.
- H(+) + NADH(2-) + lipoamide ⇌ (R)-dihydrolipoamide + NAD(+) in the intracellular. Dihydrolipoamide:NAD+ oxidoreductase (EC 1.8.1.4), encoded by MetaCyc_GH6J_1604_MONOMER or MetaCyc_GH6J_2523_MONOMER or MetaCyc_GH6J_2814_MONOMER.
- H(+) + NADH(2-) + 3-indoleglycolaldehyde ⇌ NAD(+) + indole-3-glycol in the intracellular. MNXR22689_i (EC 1.1.1.1), encoded by MetaCyc_GH6J_276_MONOMER or MetaCyc_GH6J_1818_MONOMER or MetaCyc_GH6J_2865_MONOMER.
- H(+) + NADH(2-) + beta-D-fructofuranose 6-phosphate(2-) ⇌ NAD(+) + D-mannitol 1-phosphate in the intracellular. MNXR37190_i (EC 1.1.1.17), encoded by MetaCyc_GH6J_3524_MONOMER.
- CoA + 3-methyl-2-oxobutanoate + NAD(+) ⇌ NADH(2-) + CO(2) + isobutyryl-CoA in the intracellular. 3-methyl-2-oxobutanoate:NAD+ oxidoreductase (CoA-mehtylpropanoylating) (EC 1.2.1.25), encoded by MetaCyc_GH6J_2812_MONOMER.
- 2 H(+) + 2-Methyl-4-amino-5-hydroxymethylpyrimidine diphosphate + (R,Z)- 2-(2-carboxy-4-methylthiazol-5(2H)-ylidene)ethyl phosphate ⇌ diphosphate(3-) + CO(2) + thiamine(1+) monophosphate(2-) in the intracellular. MNXR62641_i (EC 2.5.1.3), encoded by MetaCyc_GH6J_3718_MONOMER.
- H(+) + pyruvate + a [pyruvate dehydrogenase E2 protein] N6-lipoyl-L-lysine ⇌ CO(2) + a [pyruvate dehydrogenase E2 protein] N6-S-acetyldihydrolipoyl-L-lysine in the intracellular. MNXR24112_i (EC 1.2.4.1), encoded by MetaCyc_GH6J_2044_MONOMER or MetaCyc_GH6J_2525_MONOMER or MetaCyc_GH6J_2526_MONOMER.
- Thiamine diphosphate + a [pyruvate dehydrogenase E2 protein] N6-S-acetyldihydrolipoyl-L-lysine ⇌ a [pyruvate dehydrogenase E2 protein] N6-lipoyl-L-lysine + 2-Hydroxyethyl-ThPP in the intracellular. MNXR62612_i, encoded by MetaCyc_GH6J_2044_MONOMER or MetaCyc_GH6J_2525_MONOMER or MetaCyc_GH6J_2526_MONOMER.
- pyruvate + 2-Hydroxyethyl-ThPP ⇌ H(+) + 2-acetyllactate + Thiamine diphosphate in the intracellular. 2-Acetolactate pyruvate-lyase (carboxylating) (EC 2.2.1.6), encoded by PPE_00080 or PPE_01370 or PPE_01371 or PPE_02046.
- H(+) + AMP + Thiamine diphosphate ⇌ ATP + thiamine(1+) in the intracellular. MNXR57101_i (EC 2.7.6.2), encoded by MetaCyc_GH6J_2529_MONOMER.
- H2O + thiamine(1+) monophosphate(2-) ⇌ thiamine(1+) + phosphate in the intracellular. MNXR5047_i (EC 3.1.3.2), encoded by MetaCyc_GH6J_2528_MONOMER.
- H(+) + H2O + (Z)-2-methyl-ureidoperacrylic acid ⇌ CO(2) + NH4(+) + (Z)-2-hydroxy-3-aminoperacrylic acid in the intracellular. (Z)-2-methylureidoacrylate peracid amidohydrolase (EC 3.5.1.10, 3.5.1.110), encoded by MetaCyc_GH6J_1263_MONOMER.
- H2O + (Z)-2-methyl-ureidoperacrylic acid ⇌ H(+) + (Z)-2-hydroxy-3-aminoperacrylic acid + carbamate in the intracellular. (Z)-2-methylureidoacrylate-peracid amidohydrolase (EC 3.5.1.-, 3.5.1.110), encoded by MetaCyc_GH6J_1263_MONOMER.
- CoA + (S)-3-methyl-2-oxovalerate + NAD(+) ⇌ NADH(2-) + CO(2) + 2-methylbutanoyl-CoA in the intracellular. (S)-3-methyl-2-oxopentanoate:NAD+ 2-oxidoreductase (CoA-methylbutanoylating) (EC 1.2.1.-, 1.2.1.25), encoded by MetaCyc_GH6J_2812_MONOMER.
- an oxidized electron-transfer flavoprotein + 2-methylbutanoyl-CoA ⇌ a reduced electron-transfer flavoprotein + 2-methylbut-2-enoyl-CoA in the intracellular. MNXR36760_i (EC 1.3.8.5), no gene assigned.
- crotonoyl-CoA(4-) + a reduced electron-transfer flavoprotein ⇌ an oxidized electron-transfer flavoprotein + butanoyl-CoA in the intracellular. MNXR20180_i (EC 1.3.8.1), no gene assigned.
- acetoacetate + butanoyl-CoA ⇌ butyrate + acetoacetyl-CoA in the intracellular. MNXR61623_i (EC 2.8.3.9), encoded by MetaCyc_GH6J_1167_MONOMER.
- a 3-oxo-petroslinoyl-[acp] + CO(2) + holo-[acyl-carrier protein] ⇌ a Δ4-hexadecenoyl-[acp] + a malonyl-[acp] in the intracellular. MNXR37790_i, no gene assigned.
- CO(2) + a 3-oxoacyl-[acp] + holo-[acyl-carrier protein] ⇌ a 2,3,4-saturated fatty acyl-[acp] + a malonyl-[acp] in the intracellular. MNXR36837_i (EC 2.3.1.41), encoded by MetaCyc_GH6J_81_MONOMER or MetaCyc_GH6J_749_MONOMER or MetaCyc_GH6J_1741_MONOMER or MetaCyc_GH6J_1841_MONOMER or MetaCyc_GH6J_1845_MONOMER or MetaCyc_GH6J_3065_MONOMER.
- H(+) + a trans-2-enoyl-[acyl-carrier protein] + NADPH ⇌ NADP(+) + a 2,3,4-saturated fatty acyl-[acp] in the intracellular. MNXR20331_i (EC 1.3.1.10), no gene assigned.
- H(+) + NADH(2-) + a trans-2-enoyl-[acyl-carrier protein] ⇌ a 2,3,4-saturated fatty acyl-[acp] + NAD(+) in the intracellular. MNXR20330_i (EC 1.3.1.9), encoded by MetaCyc_GH6J_77_MONOMER.
- a 1,2-diacylglycerol-3-phosphate + holo-[acyl-carrier protein] ⇌ 1-acyl-sn-glycerol 3-phosphate + a 2,3,4-saturated fatty acyl-[acp] in the intracellular. MNXR63931_i (EC 2.3.1.51), encoded by MetaCyc_GH6J_2762_MONOMER.
- a 1,2-diacylglycerol-3-phosphate + holo-[acyl-carrier protein] ⇌ 1-acyl-sn-glycerol 3-phosphate + acyl-[acyl-carrier protein] in the intracellular. acyl-ACP:1-acyl-sn-glycerol-3-phosphate 2-O-acyltransferase (EC 2.3.1.51), encoded by MetaCyc_GH6J_2762_MONOMER.